Organism: Escherichia coli K-12 MG1655
Source: ECMDB

Pathway: phospholipid biosynthesis I (16:1(9z)/14:0) (PW000861)